Cardiolipin Biosynthesis CL(16:0/a-21:0/a-25:0/a-25:0) (SMP0208535)

Organism: Homo sapiens
Category: Metabolite Pathway / Metabolic

Reactions among these elements:
1. Dihydroxyacetone phosphate + NADH => Glycerol 3-phosphate + NAD; catalyst: Glycerol-3-phosphate dehydrogenase [NAD(+)], cytoplasmic (GPD1)

Proteins:
Glycerol-3-phosphate dehydrogenase [NAD(+)], cytoplasmic (GPD1, P21695); 1-Acyl-sn-glycerol-3-phosphate acyltransferase epsilon (AGPAT5, Q9NUQ2); Phosphatidate cytidylyltransferase 2 (CDS2, O95674); CDP-diacylglycerol--glycerol-3-phosphate 3-phosphatidyltransferase, mitochondrial (PGS1, Q32NB8); Phosphatidylglycerophosphatase and protein-tyrosine phosphatase 1 (PTPMT1, Q8WUK0); Cardiolipin synthase (CRLS1, Q9UJA2); Glycerol-3-phosphate acyltransferase

Genes in the diagram:
GPAM

Metabolites:
Anteisoheneicosanoyl-CoA; CDP-DG(a-25:0/a-25:0); Coenzyme A; Cytidine monophosphate; Cytidine triphosphate; Dihydroxyacetone phosphate; Glycerol 3-phosphate; Hydrogen Ion; LysoPA(16:0/0:0); NAD; NADH; PG(16:0/16:0); Phosphate; Pyrophosphate; Water

Description:
Cardiolipin (CL) is an important component of the inner mitochondrial membrane where it constitutes about 20% of the total lipid composition. It is essential for the optimal function of numerous enzymes that are involved in mitochondrial energy metabolism (Wikipedia). Cardiolipin biosynthesis occurs mainly in the mitochondria, but there also exists an alternative synthesis route for CDP-diacylglycerol that takes place in the endoplasmic reticulum. This second route may supplement this pathway. All membrane-localized enzymes are coloured dark green in the image. First, dihydroxyacetone phosphate (or glycerone phosphate) from glycolysis is used by the cytosolic enzyme glycerol-3-phosphate dehydrogenase [NAD(+)] to synthesize sn-glycerol 3-phosphate. Second, the mitochondrial outer membrane enzyme glycerol-3-phosphate acyltransferase esterifies an acyl-group to the sn-1 position of sn-glycerol 3-phosphate to form 1-acyl-sn-glycerol 3-phosphate (lysophosphatidic acid or LPA). Third, the enzyme 1-acyl-sn-glycerol-3-phosphate acyltransferase converts LPA into phosphatidic acid (PA or 1,2-diacyl-sn-glycerol 3-phosphate) by esterifying an acyl-group to the sn-2 position of the glycerol backbone. PA is then transferred to the inner mitochondrial membrane to continue cardiolipin synthesis. Fourth, magnesium-dependent phosphatidate cytidylyltransferase catalyzes the conversion of PA into CDP-diacylglycerol. Fifth, CDP-diacylglycerol--glycerol-3-phosphate 3-phosphatidyltransferase synthesizes phosphatidylglycerophosphate (PGP). Sixth, phosphatidylglycerophosphatase and protein-tyrosine phosphatase dephosphorylates PGP to form phosphatidylglycerol (PG). Last, cardiolipin synthase catalyzes the synthesis of cardiolipin by transferring a phosphatidyl group from a second CDP-diacylglycerol to PG. It requires a divalent metal cation cofactor.

References:
PMID 16678169, PMID 21173190, PMID 22409430, PMID 18238778, PMID 24549054, PMID 7772607, PMID 14702039, PMID 17974005